One subsystem of SRR9205925.asm1 (Gibbons-Lab/2021_microbiome_course_data), a genome-scale metabolic model of an organism or community that the file does not name: 8 reactions and 16 genes.
The model file names no subsystems; reactions are grouped by the subsystem or pathway that their identifiers have in BiGG, VMH, KEGG or MetaCyc, so a group may be only a fragment of its pathway.

1. Glutaminase, EC 1.4.1.13, 1.4.7.1, 3.5.1.2, 3.5.1.38, 4.3.3.6, 6.3.4.2, 6.3.5.2, 6.3.5.4, 6.3.5.5
   L-Glutamine + H2O => L-Glutamate + Ammonium  (periplasm)
   Genes: k141_13_41 or k141_64_6

2. Glutamine synthetase, EC 6.3.1.2
   ATP + L-Glutamate + Ammonium => ADP + L-Glutamine + H+ + Phosphate  (cytosol)
   Genes: k141_135_100

3. Glutaminase, EC 1.4.1.13, 1.4.7.1, 3.5.1.2, 3.5.1.38, 4.3.3.6, 6.3.4.2, 6.3.5.2, 6.3.5.4, 6.3.5.5
   L-Glutamine + H2O => L-Glutamate + Ammonium  (cytosol)
   Genes: k141_121_72 or k141_13_47 or k141_21_56 or k141_64_6 or k141_67_21 or k141_67_22 or k141_88_150 or k141_95_20

4. Glutamate Decarboxylase, EC 4.1.1.15
   L-Glutamate + H+ => 4-Aminobutanoate + CO2  (cytosol)
   Genes: k141_116_24 or k141_21_55

5. Glutamate dehydrogenase  NAD, EC 1.4.1.2, 1.4.1.3, 1.4.1.4
   L-Glutamate + H2O + Nicotinamide adenine dinucleotide <=> 2-Oxoglutarate + H+ + Nicotinamide adenine dinucleotide - reduced + Ammonium  (cytosol)
   Genes: k141_133_10

6. Glutamate dehydrogenase (NADP), EC 1.4.1.13, 1.4.1.3, 1.4.1.4
   L-Glutamate + H2O + Nicotinamide adenine dinucleotide phosphate <=> 2-Oxoglutarate + H+ + Nicotinamide adenine dinucleotide phosphate - reduced + Ammonium  (cytosol)
   Genes: k141_133_10 or (k141_67_18 and k141_88_150)

7. Glutamate synthase  NADH2, EC 1.4.1.14
   2-Oxoglutarate + L-Glutamine + H+ + Nicotinamide adenine dinucleotide - reduced => 2 L-Glutamate + Nicotinamide adenine dinucleotide  (cytosol)
   Genes: k141_41_33 or k141_67_18 or k141_88_150 or (k141_67_17 and k141_67_18)

8. Glutamate synthase (NADPH), EC 1.4.1.13
   2-Oxoglutarate + L-Glutamine + H+ + Nicotinamide adenine dinucleotide phosphate - reduced => 2 L-Glutamate + Nicotinamide adenine dinucleotide phosphate  (cytosol)
   Genes: k141_41_33 or k141_67_18 or k141_88_150 or (k141_67_17 and k141_67_18) or (k141_67_18 and k141_88_150)

Genes: k141_135_100, k141_116_24, k141_21_55, k141_133_10, k141_67_18, k141_88_150, k141_121_72, k141_13_47, k141_21_56, k141_64_6, k141_67_21, k141_67_22, k141_95_20, k141_13_41, k141_41_33, k141_67_17

Subsystem: Glutamate metabolism